A KEGG organism pathway
Organism: Bordetella trematum (Prokaryotes > Bacteria > Betaproteobacteria > Bordetella)
Projected from a reference pathway through KEGG orthologs, so not all of it need apply to this organism.
Only part of this genome's gene assignments is listed here. (part 2 of 2)

Further reactions:
* (S)-3-Hydroxybutanoyl-CoA <=> Acetoacetyl-CoA. (S)-3-Hydroxybutanoyl-CoA + NADP+ <=> Acetoacetyl-CoA + NADPH + H+ (R01976, EC 1.1.1.157). Catalysed by 3-hydroxybutyryl-CoA dehydrogenase: dcaH, paaH.
* 4-Methylcatechol <=> 3-Methyl-cis,cis-hexadienedioate. 4-Methylcatechol + Oxygen <=> 3-Methyl-cis,cis-hexadienedioate (R05299, EC 1.13.11.1). Catalysed by catechol 1,2-dioxygenase: catA2.
* 3-Methyl-cis,cis-hexadienedioate <=> 3-Methylmuconolactone (R09229, EC 5.5.1.1). Catalysed by muconate cycloisomerase: catB1, catB3_1, catB3_2.
* Oxaloacetate <=> Phosphoenolpyruvate. GTP + Oxaloacetate <=> GDP + Phosphoenolpyruvate + CO2 (R00431, EC 4.1.1.32). Catalysed by phosphoenolpyruvate carboxykinase (GTP): pckG (SAMEA390648703021).
* Oxaloacetate <=> Phosphoenolpyruvate. ITP + Oxaloacetate <=> IDP + Phosphoenolpyruvate + CO2 (R00726, EC 4.1.1.32). Catalysed by phosphoenolpyruvate carboxykinase (GTP): pckG.
* Adipyl-CoA <=> 5-Carboxy-2-pentenoyl-CoA. Adipyl-CoA + FAD <=> 5-Carboxy-2-pentenoyl-CoA + FADH2 (R06943, EC 1.3.99.-). Catalysed by acyl-CoA dehydrogenase: dcaA (SAMEA390648700911).
* L-Glutamate <=> L-Glutamine. 2 L-Glutamate + NADP+ <=> L-Glutamine + 2-Oxoglutarate + NADPH + H+ (R00114, EC 1.4.1.13). Catalysed by glutamate synthase (NADPH) large chain: aspB; glutamate synthase (NADPH) small chain: gltD.
* L-Glutamate <=> 2-Oxoglutarate. L-Glutamate + NAD+ + H2O <=> 2-Oxoglutarate + Ammonia + NADH + H+ (R00243, EC 1.4.1.3). Catalysed by glutamate dehydrogenase (NAD(P)+): gdhA_2.
* 2-Oxoglutarate <=> Succinyl-CoA. 2-Oxoglutarate + CoA + NAD+ <=> Succinyl-CoA + CO2 + NADH + H+ (R08549, EC 1.2.1.105). Catalysed by 2-oxoglutarate dehydrogenase E1 component: sucA (SAMEA390648702681); dihydrolipoyl dehydrogenase: odhL, pdhD_1, pdhD_2, lpdA; 2-oxoglutarate dehydrogenase E2 component (dihydrolipoamide succinyltransferase): odhB (SAMEA390648702682).
* L-Glutamate <=> 4-Aminobutanoate. L-Glutamate <=> 4-Aminobutanoate + CO2 (R00261, EC 4.1.1.15). Catalysed by glutamate decarboxylase: gadA2 (SAMEA390648702011).
* 4-Aminobutanoate <=> Succinate semialdehyde. 4-Aminobutanoate + 2-Oxoglutarate <=> Succinate semialdehyde + L-Glutamate (R01648, EC 2.6.1.19). Catalysed by 4-aminobutyrate aminotransferase: goaG2_1 (SAMEA390648700029); 4-aminobutyrate aminotransferase / (S)-3-amino-2-methylpropionate transaminase / 5-aminovalerate transaminase: goaG2_2, goaG1.
* 4-Aminobutanoate <=> Succinate semialdehyde. 4-Aminobutanoate + Pyruvate <=> Succinate semialdehyde + L-Alanine (R10178, EC 2.6.1.96). Catalysed by 4-aminobutyrate---pyruvate transaminase: tpa_2 (SAMEA390648703040), bioA_2 (SAMEA390648703251).
* L-Glutamate <=> L-Glutamyl-tRNA(Glu). tRNA(Glu) + L-Glutamate + ATP <=> L-Glutamyl-tRNA(Glu) + Diphosphate + AMP (R05578, EC 6.1.1.17). Catalysed by glutamyl-tRNA synthetase: gltX (SAMEA390648700710).
* L-Glutamyl-tRNA(Glu) <=> (S)-4-Amino-5-oxopentanoate. L-Glutamyl-tRNA(Glu) + NADPH + H+ <=> (S)-4-Amino-5-oxopentanoate + tRNA(Glu) + NADP+ (R04109, EC 1.2.1.70). Catalysed by glutamyl-tRNA reductase: hemA (SAMEA390648701537).
* (S)-4-Amino-5-oxopentanoate <=> 5-Aminolevulinate. 5-Aminolevulinate <=> (S)-4-Amino-5-oxopentanoate (R02272, EC 5.4.3.8). Catalysed by glutamate-1-semialdehyde 2,1-aminomutase: hemL_1 (SAMEA390648700746), hemL_2 (SAMEA390648702018).
* 5-Aminolevulinate <=> Porphobilinogen. 2 5-Aminolevulinate <=> Porphobilinogen + 2 H2O (R00036, EC 4.2.1.24). Catalysed by porphobilinogen synthase: hemB (SAMEA390648701293).
* Porphobilinogen <=> Hydroxymethylbilane. 4 Porphobilinogen + H2O <=> Hydroxymethylbilane + 4 Ammonia (R00084, EC 2.5.1.61). Catalysed by hydroxymethylbilane synthase: hemC (SAMEA390648703981).
* Hydroxymethylbilane <=> Uroporphyrinogen III. Hydroxymethylbilane <=> Uroporphyrinogen III + H2O (R03165, EC 4.2.1.75). Catalysed by uroporphyrinogen-III synthase: hemD (SAMEA390648703980).
* Uroporphyrinogen III <=> Precorrin 2. 2 S-Adenosyl-L-methionine + Uroporphyrinogen III <=> 2 S-Adenosyl-L-homocysteine + Precorrin 2 (R03194, EC 2.1.1.107). Catalysed by uroporphyrin-III C-methyltransferase / precorrin-2 dehydrogenase / sirohydrochlorin ferrochelatase: cysG1 (SAMEA390648702154); uroporphyrin-III C-methyltransferase: hemX (SAMEA390648703979).
* Precorrin 2 <=> Sirohydrochlorin. Precorrin 2 + NAD+ <=> Sirohydrochlorin + NADH + H+ (R03947, EC 1.3.1.76). Catalysed by uroporphyrin-III C-methyltransferase / precorrin-2 dehydrogenase / sirohydrochlorin ferrochelatase: cysG1.
* Isocitrate <=> Glyoxylate. Isocitrate <=> Succinate + Glyoxylate (R00479, EC 4.1.3.1). Catalysed by isocitrate/methylisocitrate lyase: aceA.
* 3-Phospho-D-glycerate <=> 3-Phosphonooxypyruvate. 3-Phospho-D-glycerate + NAD+ <=> 3-Phosphonooxypyruvate + NADH + H+ (R01513, EC 1.1.1.95). Catalysed by D-3-phosphoglycerate dehydrogenase / 2-oxoglutarate reductase: serA_1 (SAMEA390648700843), serA4 (SAMEA390648703262), serA5 (SAMEA390648703306).
* D-Ribose 5-phosphate <=> 5-Phospho-alpha-D-ribose 1-diphosphate. ATP + D-Ribose 5-phosphate <=> AMP + 5-Phospho-alpha-D-ribose 1-diphosphate (R01049, EC 2.7.6.1). Catalysed by ribose-phosphate pyrophosphokinase: prsA (SAMEA390648701829).
* D-Lysine <=> 6-Amino-2-oxohexanoate. D-Lysine + 2-Oxo acid <=> 6-Amino-2-oxohexanoate + D-Amino acid (R02851, EC 2.6.1.21). Catalysed by D-alanine transaminase: dat_1 (SAMEA390648701377), dat_2 (SAMEA390648701530).
* L-Serine <=> O-Acetyl-L-serine. L-Serine + Acetyl-CoA <=> O-Acetyl-L-serine + CoA (R00586, EC 2.3.1.30). Catalysed by serine O-acetyltransferase: srpH (SAMEA390648700036).
* Hydrogen sulfide + O-Acetyl-L-serine <=> Acetate + L-Cysteine. O-Acetyl-L-serine + Hydrogen sulfide <=> L-Cysteine + Acetate (R00897, EC 2.5.1.47). Catalysed by cysteine synthase: cysM_1 (SAMEA390648700999).
* L-Serine <=> 5,10-Methylenetetrahydromethanopterin. L-Serine + 5,6,7,8-Tetrahydromethanopterin <=> 5,10-Methylenetetrahydromethanopterin + Glycine + H2O (R09099, EC 2.1.2.1). Catalysed by glycine hydroxymethyltransferase: glyA_1, glyA_2.
* 2-Phospho-D-glycerate <=> 3-Phospho-D-glycerate (R01518, EC 5.4.2.11). Catalysed by 2,3-bisphosphoglycerate-dependent phosphoglycerate mutase: gpmA (SAMEA390648701480); 2,3-bisphosphoglycerate-dependent phosphoglycerate mutase: gpmB (SAMEA390648702255).
* alpha-D-Glucose 6-phosphate <=> beta-D-Fructose 6-phosphate (R02740, EC 5.3.1.9). Catalysed by glucose-6-phosphate isomerase: pgi.
* cis-1,2-Dihydroxy-4-methylcyclohexa-3,5-diene-1-carboxylate <=> 4-Methylcatechol. cis-1,2-Dihydroxy-4-methylcyclohexa-3,5-diene-1-carboxylate + NADP+ <=> 4-Methylcatechol + CO2 + NADPH + H+ (R05293, EC 1.3.1.67). Catalysed by dihydroxycyclohexadiene carboxylate dehydrogenase: benD.
* Homogentisate <=> 4-Maleylacetoacetate. Homogentisate + Oxygen <=> 4-Maleylacetoacetate (R02519, EC 1.13.11.5). Catalysed by homogentisate 1,2-dioxygenase: hmgA (SAMEA390648701819).
* 4-Maleylacetoacetate <=> 4-Fumarylacetoacetate (R03181, EC 5.2.1.2). Catalysed by maleylacetoacetate isomerase: maaI (SAMEA390648704091).
* 3-Fumarylpyruvate <=> Fumarate + Pyruvate. 3-Fumarylpyruvate + H2O <=> Fumarate + Pyruvate (R01085, EC 3.7.1.20). Catalysed by fumarylpyruvate hydrolase: ycgM (SAMEA390648703976).
* 4-Hydroxybenzoate <=> Phenol. 4-Hydroxybenzoate <=> Phenol + CO2 (R01238, EC 4.1.1.61). Catalysed by flavin prenyltransferase: ubiX (SAMEA390648701541).
* Formate <=> CO2. Formate + NAD+ <=> H+ + CO2 + NADH (R00519, EC 1.17.1.9). Catalysed by formate dehydrogenase iron-sulfur subunit: fdnH (SAMEA390648700964); formate dehydrogenase subunit gamma: fdnI (SAMEA390648700963).
* 4-Hydroxybenzoate <=> 4-Hydroxybenzoyl-CoA. 4-Hydroxybenzoyl-CoA + H2O <=> 4-Hydroxybenzoate + CoA (R01301, EC 3.1.2.23). Catalysed by 4-hydroxybenzoyl-CoA thioesterase: SAMEA390648700749.
* 2,3-Dihydroxytoluene <=> 2-Hydroxy-6-keto-2,4-heptadienoate. 2,3-Dihydroxytoluene + Oxygen <=> 2-Hydroxy-6-keto-2,4-heptadienoate (R04089, EC 1.13.11.2). Catalysed by catechol 2,3-dioxygenase: SAMEA390648700181.
* 6-Oxo-1,4,5,6-tetrahydronicotinate <=> 2-Formylglutarate. 6-Oxo-1,4,5,6-tetrahydronicotinate + 2 H2O <=> 2-Formylglutarate + Ammonia (R07984, EC 3.5.2.18). Catalysed by enamidase: Ena (SAMEA390648703552).
* S-(Hydroxymethyl)glutathione <=> S-Formylglutathione. S-(Hydroxymethyl)glutathione + NAD+ <=> S-Formylglutathione + NADH + H+ (R06983, EC 1.1.1.284). Catalysed by S-(hydroxymethyl)glutathione dehydrogenase / alcohol dehydrogenase: adhC (SAMEA390648701043).
* S-Formylglutathione <=> Formate. S-Formylglutathione + H2O <=> Formate + Glutathione (R00527, EC 3.1.2.12). Catalysed by S-formylglutathione hydrolase: fghA (SAMEA390648701042).
* Toluene <=> 3-Cresol. Toluene + Oxygen + NADPH + H+ <=> 3-Cresol + NADP+ + H2O (R03562, EC 1.14.13.-). Catalysed by toluene monooxygenase electron transfer component: dmpP_1.
* Toluene <=> 4-Cresol. Toluene + NADH + H+ + Oxygen <=> 4-Cresol + NAD+ + H2O (R05666, EC 1.14.13.236). Catalysed by toluene monooxygenase electron transfer component: dmpP_1.
* D-Gluconic acid <=> 2-Keto-D-gluconic acid. D-Gluconic acid + FAD <=> 2-Keto-D-gluconic acid + FADH2 (R01741, EC 1.1.99.3). Catalysed by gluconate 2-dehydrogenase alpha chain: SAMEA390648701022; gluconate 2-dehydrogenase gamma chain: SAMEA390648701023.
* L-Aspartate 4-semialdehyde <=> (2S,4S)-4-Hydroxy-2,3,4,5-tetrahydrodipicolinate. L-Aspartate 4-semialdehyde + Pyruvate <=> (2S,4S)-4-Hydroxy-2,3,4,5-tetrahydrodipicolinate + H2O (R10147, EC 4.3.3.7). Catalysed by 4-hydroxy-tetrahydrodipicolinate synthase: dapA2_1 (SAMEA390648700086), dapA1 (SAMEA390648701349), dapA4 (SAMEA390648701667), dapA (SAMEA390648702958).
* Ectoine <=> 5-Hydroxyectoine. Ectoine + 2-Oxoglutarate + Oxygen <=> 5-Hydroxyectoine + Succinate + CO2 (R08050, EC 1.14.11.55). Catalysed by ectoine hydroxylase: thpD_2 (SAMEA390648704056).
* (2S,3S)-2-Acetamido-3-hydroxy-4-aminobutyrate <=> 4-Amino-L-allothreonine. (2S,3S)-2-Acetamido-3-hydroxy-4-aminobutyrate + H2O <=> 4-Amino-L-allothreonine + Acetate (R13639, EC 3.5.1.125). Catalysed by N2-acetyl-L-2,4-diaminobutanoate deacetylase: SAMEA390648703342.
* 2-Oxohept-3-enedioate <=> 2,4-Dihydroxyhept-2-enedioate. 2-Oxohept-3-enedioate + H2O <=> 2,4-Dihydroxyhept-2-enedioate (R04132, EC 4.2.1.-). Catalysed by 2-oxo-hept-3-ene-1,7-dioate hydratase: hpaH (SAMEA390648703659).
* 3-Hydroxypimeloyl-CoA <=> 3-Oxopimeloyl-CoA. 3-Hydroxypimeloyl-CoA + NAD+ <=> 3-Oxopimeloyl-CoA + NADH + H+ (R05305, EC 1.1.1.35). Catalysed by 3-hydroxyacyl-CoA dehydrogenase / enoyl-CoA hydratase / 3-hydroxybutyryl-CoA epimerase: fadB2_1; 3-hydroxyacyl-CoA dehydrogenase: phbB, fadB1_1, fadB, fadB1_2.
* 3-Oxopimeloyl-CoA <=> Glutaryl-CoA. 3-Oxopimeloyl-CoA + CoA <=> Glutaryl-CoA + Acetyl-CoA (R05586, EC 2.3.1.16). Catalysed by acetyl-CoA acyltransferase: pcaF_2, fadA2.
* (S)-Allantoin <=> Allantoate. (S)-Allantoin + H2O <=> Allantoate (R02425, EC 3.5.2.5). Catalysed by allantoinase: lhyD (SAMEA390648702218).
* Allantoate <=> (S)-Ureidoglycine. Allantoate + H2O <=> (S)-Ureidoglycine + Ammonia + CO2 (R02423, EC 3.5.3.9). Catalysed by allantoate deiminase: amaB_1 (SAMEA390648701671).
* Acrylic acid <=> Propenoyl-CoA. Acetyl-CoA + Acrylic acid <=> Acetate + Propenoyl-CoA (R05509, EC 2.8.3.12). Catalysed by glutaconate CoA-transferase, subunit A: gctA (SAMEA390648702965); glutaconate CoA-transferase, subunit B: gctB (SAMEA390648702966).
* Acrylic acid <=> Acrylamide. Acrylic acid + Ammonia <=> Acrylamide + H2O (R05551, EC 3.5.1.4). Catalysed by amidase: SAMEA390648701011, gatA_4 (SAMEA390648701189), nylA (SAMEA390648701751), gatA_7 (SAMEA390648702338), gatA_9 (SAMEA390648702832).
* O-Succinyl-L-homoserine + Hydrogen sulfide <=> L-Homocysteine + Succinate (R01288, EC 2.5.1.48). Catalysed by cystathionine gamma-synthase: cysD1_3 (SAMEA390648702630).
* 3-Oxoadipate <=> 3-Oxoadipyl-CoA. Succinyl-CoA + 3-Oxoadipate <=> Succinate + 3-Oxoadipyl-CoA (R02990, EC 2.8.3.6). Catalysed by 3-oxoadipate CoA-transferase, alpha subunit: pcaI4 (SAMEA390648701552), pcaI2 (SAMEA390648703270); 3-oxoadipate CoA-transferase, beta subunit: catJ (SAMEA390648701551), pcaJ2 (SAMEA390648703271).
* Anthranilate <=> Anthraniloyl-CoA. ATP + Anthranilate + CoA <=> AMP + Diphosphate + Anthraniloyl-CoA (R00982, EC 6.2.1.32). Catalysed by 2-aminobenzoate-CoA ligase: bclA_1 (SAMEA390648700750).
* Anthraniloyl-CoA <=> 2-Amino-5-oxocyclohex-1-enecarbonyl-CoA. Anthraniloyl-CoA + Oxygen + 2 NADH + 2 H+ <=> 2-Amino-5-oxocyclohex-1-enecarbonyl-CoA + H2O + 2 NAD+ (R03998, EC 1.14.13.40). Catalysed by anthraniloyl-CoA monooxygenase: namA (SAMEA390648700754).
* Anthraniloyl-CoA <=> 2-Amino-5-oxocyclohex-1-enecarbonyl-CoA. Anthraniloyl-CoA + Oxygen + 2 NADPH + 2 H+ <=> 2-Amino-5-oxocyclohex-1-enecarbonyl-CoA + H2O + 2 NADP+ (R03999, EC 1.14.13.40). Catalysed by anthraniloyl-CoA monooxygenase: namA.
* Thiosulfate <=> Sulfite. Thiosulfate + Cyanide ion <=> Sulfite + Thiocyanate (R01931, EC 2.8.1.1). Catalysed by thiosulfate/3-mercaptopyruvate sulfurtransferase: sseA (SAMEA390648703744).
* Parapyruvate <=> Pyruvate. Parapyruvate <=> 2 Pyruvate (R00008, EC 4.1.3.17). Catalysed by 4-hydroxy-4-methyl-2-oxoglutarate aldolase: proA_1 (SAMEA390648700633), proA_2 (SAMEA390648700636), proA_3 (SAMEA390648700638), proA_4 (SAMEA390648702205).
* D-Glucose 1-phosphate <=> UDP-glucose. UTP + D-Glucose 1-phosphate <=> Diphosphate + UDP-glucose (R00289, EC 2.7.7.9). Catalysed by UTP--glucose-1-phosphate uridylyltransferase: gtaB (SAMEA390648700353).
* UDP-glucose <=> UDP-glucuronate. UDP-glucose + H2O + 2 NAD+ <=> UDP-glucuronate + 2 NADH + 2 H+ (R00286, EC 1.1.1.22). Catalysed by UDPglucose 6-dehydrogenase: rkpK (SAMEA390648701027).
* 4-Carboxy-4-hydroxy-2-oxoadipate <=> Pyruvate + Oxaloacetate. 4-Carboxy-4-hydroxy-2-oxoadipate <=> Oxaloacetate + Pyruvate (R00350, EC 4.1.3.17). Catalysed by 4-hydroxy-4-methyl-2-oxoglutarate aldolase: proA_1, proA_2, proA_3, proA_4.
* O-Phospho-L-serine <=> L-Serine. O-Phospho-L-serine + H2O <=> L-Serine + Orthophosphate (R00582, EC 3.1.3.3). Catalysed by phosphoserine phosphatase: serB (SAMEA390648702502).
* Ethanol <=> Acetaldehyde. Ethanol + NAD+ <=> Acetaldehyde + NADH + H+ (R00754, EC 1.1.1.1). Catalysed by S-(hydroxymethyl)glutathione dehydrogenase / alcohol dehydrogenase: adhC; alcohol dehydrogenase, propanol-preferring: adhT_1 (SAMEA390648700955), SAMEA390648701589.
* D-Fructose 1-phosphate <=> Glycerone phosphate. D-Fructose 1-phosphate <=> Glycerone phosphate + D-Glyceraldehyde (R02568, EC 4.1.2.13). Catalysed by fructose-bisphosphate aldolase, class II: cbbA.
* beta-D-Glucose <=> D-Glucono-1,5-lactone. beta-D-Glucose + NAD+ <=> D-Glucono-1,5-lactone + NADH + H+ (R01520, EC 1.1.1.47). Catalysed by glucose 1-dehydrogenase: ycdF_2 (SAMEA390648701766).
* beta-D-Glucose <=> D-Glucono-1,5-lactone. beta-D-Glucose + NADP+ <=> D-Glucono-1,5-lactone + NADPH + H+ (R01521, EC 1.1.1.47). Catalysed by glucose 1-dehydrogenase: ycdF_2.
* D-Glucose 1-phosphate <=> alpha-D-Glucose 6-phosphate (R00959, EC 5.4.2.2). Catalysed by phosphomannomutase / phosphoglucomutase: pgm (SAMEA390648701810).
* Benzoyl phosphate <=> Benzoate. Benzoyl phosphate + H2O <=> Benzoate + Orthophosphate (R01421, EC 3.6.1.7). Catalysed by acylphosphatase: acyP (SAMEA390648701187).
* Pyridoxamine <=> Pyridoxal. Pyridoxamine + H2O + Oxygen <=> Pyridoxal + Ammonia + Hydrogen peroxide (R01710, EC 1.4.3.5). Catalysed by pyridoxamine 5'-phosphate oxidase: pdxH (SAMEA390648700406).
* Pyridoxine <=> Pyridoxal. Pyridoxine + Oxygen <=> Pyridoxal + Hydrogen peroxide (R01711, EC 1.4.3.5). Catalysed by pyridoxamine 5'-phosphate oxidase: pdxH.
* L-Homoserine <=> O-Phospho-L-homoserine. ATP + L-Homoserine <=> ADP + O-Phospho-L-homoserine (R01771, EC 2.7.1.39). Catalysed by homoserine kinase type II: thrB (SAMEA390648703960).
* O-Phospho-L-homoserine <=> L-Threonine. O-Phospho-L-homoserine + H2O <=> L-Threonine + Orthophosphate (R01466, EC 4.2.3.1). Catalysed by threonine synthase: thrC (SAMEA390648703720).
* L-Threonine <=> Glycine. L-Threonine <=> Glycine + Acetaldehyde (R00751, EC 4.1.2.48). Catalysed by threonine aldolase: ltaE (SAMEA390648702600).
* L-Homoserine <=> L-Aspartate 4-semialdehyde. L-Homoserine + NAD+ <=> L-Aspartate 4-semialdehyde + NADH + H+ (R01773, EC 1.1.1.3). Catalysed by homoserine dehydrogenase: hom (SAMEA390648703721).
* L-Homoserine <=> L-Aspartate 4-semialdehyde. L-Homoserine + NADP+ <=> L-Aspartate 4-semialdehyde + NADPH + H+ (R01775, EC 1.1.1.3). Catalysed by homoserine dehydrogenase: hom.
* L-Homoserine <=> O-Succinyl-L-homoserine. Succinyl-CoA + L-Homoserine <=> CoA + O-Succinyl-L-homoserine (R01777, EC 2.3.1.46). Catalysed by homoserine O-acetyltransferase/O-succinyltransferase: metX (SAMEA390648700901).
* (S)-Lactate <=> Pyruvate. (S)-Lactate + NAD+ <=> Pyruvate + NADH + H+ (R00703, EC 1.1.1.27). Catalysed by L-lactate dehydrogenase: ldh (SAMEA390648700883).
* 2,4-Diketo-3-deoxy-L-fuconate <=> (S)-Lactate. 2,4-Diketo-3-deoxy-L-fuconate + H2O <=> (S)-Lactate + Pyruvate (R10691, EC 3.7.1.26). Catalysed by 2,4-didehydro-3-deoxy-L-rhamnonate hydrolase: SAMEA390648703351.
* N-Succinyl-LL-2,6-diaminoheptanedioate <=> LL-2,6-Diaminoheptanedioate. N-Succinyl-LL-2,6-diaminoheptanedioate + H2O <=> Succinate + LL-2,6-Diaminoheptanedioate (R02734, EC 3.5.1.18). Catalysed by succinyl-diaminopimelate desuccinylase: dapE_1 (SAMEA390648702035), dapE_2 (SAMEA390648702774).
* LL-2,6-Diaminoheptanedioate <=> meso-2,6-Diaminoheptanedioate (R02735, EC 5.1.1.7). Catalysed by diaminopimelate epimerase: dapF (SAMEA390648701396).
* meso-2,6-Diaminoheptanedioate <=> L-Lysine. meso-2,6-Diaminoheptanedioate <=> L-Lysine + CO2 (R00451, EC 4.1.1.20). Catalysed by diaminopimelate decarboxylase: lysA (SAMEA390648701298).
* L-Fuculose 1-phosphate <=> (S)-Lactaldehyde + Glycerone phosphate. L-Fuculose 1-phosphate <=> Glycerone phosphate + (S)-Lactaldehyde (R02262, EC 4.1.2.17). Catalysed by L-fuculose-phosphate aldolase: fucA_1 (SAMEA390648701605), fucA_2 (SAMEA390648701859), fucA_3 (SAMEA390648702930).
* D-Allose 6-phosphate <=> D-Allulose 6-phosphate (R09030, EC 5.3.1.6). Catalysed by ribose 5-phosphate isomerase B: rpiB.
* 3-Hydroxy-3-(4-methylpent-3-en-1-yl)glutaryl-CoA <=> 7-Methyl-3-oxo-6-octenoyl-CoA. 3-Hydroxy-3-(4-methylpent-3-en-1-yl)glutaryl-CoA <=> 7-Methyl-3-oxo-6-octenoyl-CoA + Acetate (R08090, EC 4.1.3.4). Catalysed by hydroxymethylglutaryl-CoA lyase: hmgL (SAMEA390648700221), hmgcL (SAMEA390648701444), yngG_1 (SAMEA390648701600), yngG_2 (SAMEA390648702356).
* 7-Methyl-3-oxo-6-octenoyl-CoA <=> 5-Methylhex-4-enoyl-CoA + Acetyl-CoA. 7-Methyl-3-oxo-6-octenoyl-CoA + CoA <=> 5-Methylhex-4-enoyl-CoA + Acetyl-CoA (R08091, EC 2.3.1.16). Catalysed by acetyl-CoA acyltransferase: pcaF_2, fadA2.
* (2E)-5-Methylhexa-2,4-dienoyl-CoA <=> 3-Hydroxy-5-methylhex-4-enoyl-CoA. (2E)-5-Methylhexa-2,4-dienoyl-CoA + H2O <=> 3-Hydroxy-5-methylhex-4-enoyl-CoA (R08093, EC 4.2.1.17). Catalysed by enoyl-CoA hydratase: echA8_3; 3-hydroxyacyl-CoA dehydrogenase / enoyl-CoA hydratase / 3-hydroxybutyryl-CoA epimerase: fadB2_1.
* 3-Hydroxy-5-methylhex-4-enoyl-CoA <=> 5-Methyl-3-oxo-4-hexenoyl-CoA. 3-Hydroxy-5-methylhex-4-enoyl-CoA + NAD+ <=> 5-Methyl-3-oxo-4-hexenoyl-CoA + NADH + H+ (R08094, EC 1.1.1.35). Catalysed by 3-hydroxyacyl-CoA dehydrogenase / enoyl-CoA hydratase / 3-hydroxybutyryl-CoA epimerase: fadB2_1.
* 5-Methyl-3-oxo-4-hexenoyl-CoA <=> 3-Methylcrotonyl-CoA. 5-Methyl-3-oxo-4-hexenoyl-CoA + CoA <=> 3-Methylcrotonyl-CoA + Acetyl-CoA (R08095, EC 2.3.1.16). Catalysed by acetyl-CoA acyltransferase: pcaF_2, fadA2.
* 4-Hydroxyphenylglyoxylate <=> 4-Hydroxybenzaldehyde. 4-Hydroxyphenylglyoxylate <=> 4-Hydroxybenzaldehyde + CO2 (R02672, EC 4.1.1.7). Catalysed by benzoylformate decarboxylase: ilvI2_1 (SAMEA390648700659).
* O-Phospho-L-serine <=> 3-Phosphonooxypyruvate. O-Phospho-L-serine + 2-Oxoglutarate <=> 3-Phosphonooxypyruvate + L-Glutamate (R04173, EC 2.6.1.52). Catalysed by phosphoserine aminotransferase: serC (SAMEA390648702934), pdxF (SAMEA390648703851).
* 2,3,4,5-Tetrahydrodipicolinate <=> (2S,4S)-4-Hydroxy-2,3,4,5-tetrahydrodipicolinate. 2,3,4,5-Tetrahydrodipicolinate + NAD+ + H2O <=> (2S,4S)-4-Hydroxy-2,3,4,5-tetrahydrodipicolinate + NADH + H+ (R04198, EC 1.17.1.8). Catalysed by 4-hydroxy-tetrahydrodipicolinate reductase: dapB (SAMEA390648700257).
* 2,3,4,5-Tetrahydrodipicolinate <=> (2S,4S)-4-Hydroxy-2,3,4,5-tetrahydrodipicolinate. 2,3,4,5-Tetrahydrodipicolinate + NADP+ + H2O <=> (2S,4S)-4-Hydroxy-2,3,4,5-tetrahydrodipicolinate + NADPH + H+ (R04199, EC 1.17.1.8). Catalysed by 4-hydroxy-tetrahydrodipicolinate reductase: dapB.
* 3-Chloro-cis,cis-muconate <=> Protoanemonin. 3-Chloro-cis,cis-muconate <=> Protoanemonin + Hydrochloric acid + CO2 (R05390, EC 5.5.1.1). Catalysed by muconate cycloisomerase: catB1, catB3_1, catB3_2.
* Protoanemonin <=> cis-Acetylacrylate. Protoanemonin + H2O <=> cis-Acetylacrylate (R05510, EC 3.1.1.45). Catalysed by carboxymethylenebutenolidase: clcD (SAMEA390648704074).
* 2,3,4,5-Tetrahydrodipicolinate <=> N-Succinyl-2-L-amino-6-oxoheptanedioate. Succinyl-CoA + 2,3,4,5-Tetrahydrodipicolinate + H2O <=> CoA + N-Succinyl-2-L-amino-6-oxoheptanedioate (R04365, EC 2.3.1.117). Catalysed by 2,3,4,5-tetrahydropyridine-2,6-dicarboxylate N-succinyltransferase: dapD (SAMEA390648702775).
* N-Succinyl-LL-2,6-diaminoheptanedioate <=> N-Succinyl-2-L-amino-6-oxoheptanedioate. N-Succinyl-LL-2,6-diaminoheptanedioate + 2-Oxoglutarate <=> N-Succinyl-2-L-amino-6-oxoheptanedioate + L-Glutamate (R04475, EC 2.6.1.17). Catalysed by acetylornithine/N-succinyldiaminopimelate aminotransferase: argD (SAMEA390648701155); N-succinyldiaminopimelate aminotransferase: dapC (SAMEA390648702776).
* cis-4-Carboxymethylenebut-2-en-4-olide <=> 2-Maleylacetate. cis-4-Carboxymethylenebut-2-en-4-olide + H2O <=> 2-Maleylacetate (R03893, EC 3.1.1.45). Catalysed by carboxymethylenebutenolidase: clcD.
* 3-Sulfocatechol <=> 2-Hydroxymuconate. 3-Sulfocatechol + Oxygen + H2O <=> 2-Hydroxymuconate + Sulfite (R07795, EC 1.13.11.2). Catalysed by catechol 2,3-dioxygenase: SAMEA390648700181.
* Chloroacetaldehyde <=> Chloroacetic acid. Chloroacetaldehyde + NAD+ + H2O <=> Chloroacetic acid + NADH + H+ (R05286, EC 1.2.1.3). Catalysed by aldehyde dehydrogenase (NAD+): puuC.
* Chloroacetic acid <=> Glycolate. Chloroacetic acid + H2O <=> Glycolate + Hydrochloric acid (R05287, EC 3.8.1.2). Catalysed by 2-haloacid dehalogenase: hdl_IVa (SAMEA390648703936).
* 4-Methylmuconolactone <=> 3-Methyl-cis,cis-hexadienedioate (R05300, EC 5.5.1.1). Catalysed by muconate cycloisomerase: catB1, catB3_1, catB3_2.
* trans-3-Chloro-2-propene-1-ol <=> trans-3-Chloroallyl aldehyde. trans-3-Chloro-2-propene-1-ol + NAD+ <=> trans-3-Chloroallyl aldehyde + NADH + H+ (R05233, EC 1.1.1.1). Catalysed by S-(hydroxymethyl)glutathione dehydrogenase / alcohol dehydrogenase: adhC; alcohol dehydrogenase, propanol-preferring: adhT_1, SAMEA390648701589.
* trans-3-Chloroallyl aldehyde <=> trans-3-Chloroacrylic acid. trans-3-Chloroallyl aldehyde + H2O <=> trans-3-Chloroacrylic acid + 2 H+ (R05237, EC 1.2.1.3). Catalysed by aldehyde dehydrogenase (NAD+): puuC.
* cis-3-Chloro-2-propene-1-ol <=> cis-3-Chloroallyl aldehyde. cis-3-Chloro-2-propene-1-ol + NAD+ <=> cis-3-Chloroallyl aldehyde + NADH + H+ (R05234, EC 1.1.1.1). Catalysed by S-(hydroxymethyl)glutathione dehydrogenase / alcohol dehydrogenase: adhC; alcohol dehydrogenase, propanol-preferring: adhT_1, SAMEA390648701589.
* cis-3-Chloroallyl aldehyde <=> cis-3-Chloroacrylic acid. cis-3-Chloroallyl aldehyde + H2O <=> cis-3-Chloroacrylic acid + 2 H+ (R05238, EC 1.2.1.3). Catalysed by aldehyde dehydrogenase (NAD+): puuC.
* 3-Vinylcatechol <=> 2-Hydroxy-6-oxoocta-2,4,7-trienoate. 3-Vinylcatechol + Oxygen <=> 2-Hydroxy-6-oxoocta-2,4,7-trienoate (R05404, EC 1.13.11.2). Catalysed by catechol 2,3-dioxygenase: SAMEA390648700181.
* Benzoylacetyl-CoA <=> Benzoyl-CoA. Benzoylacetyl-CoA + CoA <=> Benzoyl-CoA + Acetyl-CoA (R05506, EC 2.3.1.16). Catalysed by acetyl-CoA acyltransferase: pcaF_2, fadA2.
* 3-(3-Hydroxyphenyl)propanoic acid <=> 3-(2,3-Dihydroxyphenyl)propanoate. 3-(3-Hydroxyphenyl)propanoic acid + Oxygen + NADH + H+ <=> 3-(2,3-Dihydroxyphenyl)propanoate + H2O + NAD+ (R06786, EC 1.14.13.127). Catalysed by 3-(3-hydroxy-phenyl)propionate hydroxylase: mhpA.
* Phenylpropanoate <=> cis-3-(Carboxy-ethyl)-3,5-cyclo-hexadiene-1,2-diol. Phenylpropanoate + Oxygen + NADH + H+ <=> cis-3-(Carboxy-ethyl)-3,5-cyclo-hexadiene-1,2-diol + NAD+ (R06782, EC 1.14.12.19). Catalysed by 3-phenylpropionate/trans-cinnamate dioxygenase ferredoxin reductase component: camA.
* 4-Chlorocatechol <=> 3-Chloro-cis,cis-muconate. 4-Chlorocatechol + Oxygen <=> 3-Chloro-cis,cis-muconate (R04258, EC 1.13.11.1). Catalysed by catechol 1,2-dioxygenase: catA2.
* 4-Chlorocatechol <=> 5-Chloro-2-hydroxymuconic semialdehyde. 4-Chlorocatechol + Oxygen <=> 5-Chloro-2-hydroxymuconic semialdehyde (R05406, EC 1.13.11.2). Catalysed by catechol 2,3-dioxygenase: SAMEA390648700181.
* cis-2-Chloro-4-carboxymethylenebut-2-en-1,4-olide <=> 2-Chloromaleylacetate. cis-2-Chloro-4-carboxymethylenebut-2-en-1,4-olide + H2O <=> 2-Chloromaleylacetate (R05511, EC 3.1.1.45). Catalysed by carboxymethylenebutenolidase: clcD.
* trans-4-Carboxymethylenebut-2-en-4-olide <=> 2-Maleylacetate. trans-4-Carboxymethylenebut-2-en-4-olide + H2O <=> 2-Maleylacetate (R06838, EC 3.1.1.45). Catalysed by carboxymethylenebutenolidase: clcD.
* Trimethylamine N-oxide <=> Trimethylamine. Trimethylamine + NADPH + H+ + Oxygen <=> Trimethylamine N-oxide + NADP+ + H2O (R05623, EC 1.14.13.148). Catalysed by trimethylamine monooxygenase: hapE_2 (SAMEA390648701700).
* 2,5-Dichloro-carboxymethylenebut-2-en-4-olide <=> 2,5-Dichloro-4-oxohex-2-enedioate. 2,5-Dichloro-carboxymethylenebut-2-en-4-olide + H2O <=> 2,5-Dichloro-4-oxohex-2-enedioate (R06835, EC 3.1.1.45). Catalysed by carboxymethylenebutenolidase: clcD.
* 1-Hydroxymethylnaphthalene <=> 1-Naphthaldehyde. 1-Hydroxymethylnaphthalene + NAD+ <=> 1-Naphthaldehyde + NADH + H+ (R06917, EC 1.1.1.1). Catalysed by S-(hydroxymethyl)glutathione dehydrogenase / alcohol dehydrogenase: adhC; alcohol dehydrogenase, propanol-preferring: adhT_1, SAMEA390648701589.
* (2-Naphthyl)methanol <=> 2-Naphthaldehyde. (2-Naphthyl)methanol + NAD+ <=> 2-Naphthaldehyde + NADH + H+ (R06927, EC 1.1.1.1). Catalysed by S-(hydroxymethyl)glutathione dehydrogenase / alcohol dehydrogenase: adhC; alcohol dehydrogenase, propanol-preferring: adhT_1, SAMEA390648701589.
* 2-Phenylacetamide <=> Phenylacetic acid. 2-Phenylacetamide + H2O <=> Phenylacetic acid + Ammonia (R02540, EC 3.5.1.4). Catalysed by amidase: SAMEA390648701011, gatA_4, nylA, gatA_7, gatA_9.
* alpha-Oxo-benzeneacetic acid <=> Benzaldehyde. alpha-Oxo-benzeneacetic acid <=> Benzaldehyde + CO2 (R01764, EC 4.1.1.7). Catalysed by benzoylformate decarboxylase: ilvI2_1.
* Benzamide <=> Benzoate. Benzamide + H2O <=> Benzoate + Ammonia (R05590, EC 3.5.1.4). Catalysed by amidase: SAMEA390648701011, gatA_4, nylA, gatA_7, gatA_9.
* Trinitrotoluene <=> 4-Hydroxylamino-2,6-dinitrotoluene. Trinitrotoluene + 2 NADPH + 2 H+ <=> 4-Hydroxylamino-2,6-dinitrotoluene + 2 NADP+ + H2O (R08014, EC 1.-.-.-). Catalysed by N-ethylmaleimide reductase: morB (SAMEA390648700044).
* Trinitrotoluene <=> 4-Hydroxylamino-2,6-dinitrotoluene. Trinitrotoluene + 2 NADH + 2 H+ <=> 4-Hydroxylamino-2,6-dinitrotoluene + 2 NAD+ + H2O (R08017, EC 1.-.-.-). Catalysed by N-ethylmaleimide reductase: morB.
* Trinitrotoluene <=> 2-Hydroxylamino-4,6-dinitrotoluene. Trinitrotoluene + 2 NADH + 2 H+ <=> 2-Hydroxylamino-4,6-dinitrotoluene + 2 NAD+ + H2O (R08042, EC 1.-.-.-). Catalysed by N-ethylmaleimide reductase: morB.
* 3-Fluorocatechol <=> 2-Fluoro-cis,cis-muconate. 3-Fluorocatechol + Oxygen <=> 2-Fluoro-cis,cis-muconate (R08114, EC 1.13.11.1). Catalysed by catechol 1,2-dioxygenase: catA2.
* 5-Fluoromuconolactone <=> 2-Maleylacetate. 5-Fluoromuconolactone + H2O <=> 2-Maleylacetate + Hydrofluoric acid (R08120, EC 3.1.1.45). Catalysed by carboxymethylenebutenolidase: clcD.
* 4-Fluorocatechol <=> 3-Fluoro-cis,cis-muconate. 4-Fluorocatechol + Oxygen <=> 3-Fluoro-cis,cis-muconate (R08115, EC 1.13.11.1). Catalysed by catechol 1,2-dioxygenase: catA2.
* 3-Fluoro-cis,cis-muconate <=> 4-Fluoromuconolactone (R08116, EC 5.5.1.1). Catalysed by muconate cycloisomerase: catB1, catB3_1, catB3_2.
* 4-Fluoromuconolactone <=> 2-Maleylacetate. 4-Fluoromuconolactone + H2O <=> 2-Maleylacetate + Hydrofluoric acid (R08121, EC 3.1.1.45). Catalysed by carboxymethylenebutenolidase: clcD.
* 3-Fluorocyclohexadiene-cis,cis-1,2-diol-1-carboxylate <=> 3-Fluorocatechol. 3-Fluorocyclohexadiene-cis,cis-1,2-diol-1-carboxylate + NAD+ <=> 3-Fluorocatechol + NADH + CO2 + H+ (R08111, EC 1.3.1.25). Catalysed by dihydroxycyclohexadiene carboxylate dehydrogenase: benD.
* 5-Fluorocyclohexadiene-cis,cis-1,2-diol-1-carboxylate <=> 4-Fluorocatechol. 5-Fluorocyclohexadiene-cis,cis-1,2-diol-1-carboxylate + NAD+ <=> 4-Fluorocatechol + NADH + CO2 + H+ (R08112, EC 1.3.1.25). Catalysed by dihydroxycyclohexadiene carboxylate dehydrogenase: benD.
* 4-Fluorocyclohexadiene-cis,cis-1,2-diol-1-carboxylate <=> 4-Fluorocatechol. 4-Fluorocyclohexadiene-cis,cis-1,2-diol-1-carboxylate + NAD+ <=> 4-Fluorocatechol + NADH + CO2 + H+ (R08113, EC 1.3.1.25). Catalysed by dihydroxycyclohexadiene carboxylate dehydrogenase: benD.
* Tetrachlorocatechol <=> Tetrachloro-cis,cis-muconate. Tetrachlorocatechol + Oxygen <=> Tetrachloro-cis,cis-muconate (R09134, EC 1.13.11.1). Catalysed by catechol 1,2-dioxygenase: catA2.
* 2,3,5-Trichlorodienelactone <=> 2,3,5-Trichloromaleylacetate. 2,3,5-Trichlorodienelactone + H2O <=> 2,3,5-Trichloromaleylacetate (R09136, EC 3.1.1.45). Catalysed by carboxymethylenebutenolidase: clcD.
* 3-Chloro-2-methyldienelactone <=> 3-Chloro-2-methylmaleylacetate. 3-Chloro-2-methyldienelactone + H2O <=> 3-Chloro-2-methylmaleylacetate (R09220, EC 3.1.1.45). Catalysed by carboxymethylenebutenolidase: clcD.
* 2-Chloro-5-methyl-cis-dienelactone <=> 2-Chloro-5-methylmaleylacetate. 2-Chloro-5-methyl-cis-dienelactone + H2O <=> 2-Chloro-5-methylmaleylacetate (R09222, EC 3.1.1.45). Catalysed by carboxymethylenebutenolidase: clcD.
* Ethanol <=> Acetaldehyde. Ethanol + Ubiquinone <=> Acetaldehyde + Ubiquinol (R09479, EC 1.1.5.5). Catalysed by alcohol dehydrogenase (quinone), cytochrome c subunit: SAMEA390648701021, adhB (SAMEA390648703345).
* Methanesulfonic acid <=> Sulfite. Methanesulfonic acid + NADH + H+ + Oxygen <=> Formaldehyde + NAD+ + Sulfite + H2O (R09513, EC 1.14.13.111). Catalysed by toluene monooxygenase electron transfer component: dmpP_1; methanesulfonate monooxygenase subunit alpha: antA (SAMEA390648701717); methanesulfonate monooxygenase subunit beta: SAMEA390648701718.
* Methanesulfonic acid <=> Sulfite. Methanesulfonic acid + Reduced FMN + Oxygen <=> FMN + Sulfite + H2O + Formaldehyde (R10206, EC 1.14.14.34, 1.14.14.5). Catalysed by FMN reductase: ssuE (SAMEA390648702857).
* 3,24-Dioxocholest-4-en-26-oyl-CoA <=> 3-Oxochol-4-en-24-oyl-CoA. 3,24-Dioxocholest-4-en-26-oyl-CoA + CoA <=> 3-Oxochol-4-en-24-oyl-CoA + Propanoyl-CoA (R13467, EC 2.3.1.16). Catalysed by acetyl-CoA acyltransferase: pcaF_2, fadA2.
* 3,22-Dioxochol-4-en-24-oyl-CoA <=> 3-Oxopregnene-20-carboxyl-CoA. 3,22-Dioxochol-4-en-24-oyl-CoA + CoA <=> 3-Oxopregnene-20-carboxyl-CoA + Acetyl-CoA (R13471, EC 2.3.1.16). Catalysed by acetyl-CoA acyltransferase: pcaF_2, fadA2.
* 3-[(3aS,4S,5R,7aS)-5-Hydroxy-7a-methyl-1-oxooctahydro-1H-inden-4-yl]-3-oxopropanoyl-CoA <=> (3aS,4S,5R,7aS)-5-Hydroxy-7a-methyl-1-oxooctahydro-1H-indene-4-carboxyl-CoA + Acetyl-CoA. 3-[(3aS,4S,5R,7aS)-5-Hydroxy-7a-methyl-1-oxooctahydro-1H-inden-4-yl]-3-oxopropanoyl-CoA + CoA <=> (3aS,4S,5R,7aS)-5-Hydroxy-7a-methyl-1-oxooctahydro-1H-indene-4-carboxyl-CoA + Acetyl-CoA (R13479, EC 2.3.1.16). Catalysed by acetyl-CoA acyltransferase: pcaF_2, fadA2.
* 9-Carboxy-6-methyl-3,7-dioxononanoyl-CoA <=> 7-Carboxy-4-methyl-5-oxoheptanoyl-CoA. 9-Carboxy-6-methyl-3,7-dioxononanoyl-CoA + CoA <=> 7-Carboxy-4-methyl-5-oxoheptanoyl-CoA + Acetyl-CoA (R13483, EC 2.3.1.16). Catalysed by acetyl-CoA acyltransferase: pcaF_2, fadA2.
* Guanidine <=> Carboxyguanidine. ATP + Guanidine + HCO3- <=> ADP + Orthophosphate + Carboxyguanidine (R13626, EC 6.3.4.26). Catalysed by urea/guanidine carboxylase: kipI_2 (SAMEA390648701057).

Other genes on the map:
* frc_25 (SAMEA390648703930): racemase [K01796; EC 5.1.99.4]
* fdx_2 (SAMEA390648702359): [2Fe-2S] ferredoxin [K04755]
* thcC (SAMEA390648702389): ferredoxin [K04755]
* fdx_3 (SAMEA390648702803): ferredoxin%2C 2Fe-2S [K04755]
* menB_3 (SAMEA390648703294): enoyl-CoA hydratase [K28232; EC 4.2.1.-]
* menB_4 (SAMEA390648703334): enoyl-CoA hydratase [K28232; EC 4.2.1.-]

Name of this pathway: Microbial metabolism in diverse environments - Bordetella trematum
KEGG pathway btrm01120

Modules complete in this genome:
* Ectoine biosynthesis, aspartate => ectoine (M00033)
* Pentose phosphate pathway, non-oxidative phase, fructose-6P => ribose-5P (M00007)
* Catechol ortho-cleavage, catechol => 3-oxoadipate (M00568)
* Phosphate acetyltransferase-acetate kinase pathway, acetyl-CoA => acetate (M00579)
* CAM (Crassulacean acid metabolism), dark (M00168)
* Methylcitrate cycle (M00982)

Related pathways:
* Glycolysis / Gluconeogenesis; Citrate cycle (TCA cycle); Pentose phosphate pathway; Fructose and mannose metabolism; Ascorbate and aldarate metabolism; Purine metabolism; Glycine, serine and threonine metabolism; Lysine biosynthesis; Lysine degradation; Tyrosine metabolism; Phenylalanine metabolism; Chlorocyclohexane and chlorobenzene degradation; Benzoate degradation; Fluorobenzoate degradation; Inositol phosphate metabolism; Pyruvate metabolism; Xylene degradation; Toluene degradation; Chloroalkane and chloroalkene degradation; Naphthalene degradation; Aminobenzoate degradation; Glyoxylate and dicarboxylate metabolism; Nitrotoluene degradation; Styrene degradation; Methane metabolism; Carbon fixation by Calvin cycle; Other carbon fixation pathways; Vitamin B6 metabolism; Nicotinate and nicotinamide metabolism; Pinene, camphor and geraniol degradation; Nitrogen metabolism; Sulfur metabolism; Caprolactam degradation
